One subsystem of AGORA2 Escherichia coli 180600, a genome-scale metabolic model of Escherichia coli 180600, version 2.01: 3 reactions and 2 genes.

- CoA + 3-Oxoadipyl-CoA => Acetyl-CoA + Succinyl-CoA in the cytosol. 3-oxoadipyl-CoA thiolase (EC 2.3.1.174), no gene assigned.
- cis-1,2-dihydroxycyclohexa-3,5-diene-1-carboxylate + NAD+ => Catechol + CO2 + H+ + NADH in the cytosol. 1,2-dihydrodihydroxybenzoate dehydrogenase (EC 1.3.1.25), encoded by WP_001713205.1.
- Benzoylformate + H+ <=> Benzaldehyde + CO2 in the cytosol. benzoylformate carboxy-lyase, encoded by EC180600_RS11315.

Genes: WP_001713205.1, EC180600_RS11315

Subsystem: Benzoate degradation